AGORA2 Streptococcus agalactiae CCUG 37742: Tyrosine metabolism
Organism: Streptococcus agalactiae CCUG 37742
5 reactions and 9 genes.

- 3,4-Dihydroxymandelaldehyde + proton + Nicotinamide adenine dinucleotide - reduced ⇌ 3,4-Dihydroxyphenylethyleneglycol + Nicotinamide adenine dinucleotide in the cytosol. 3, 4-Dihydroxyphenylethyleneglycol:NAD+ Oxidoreductase (EC 1.1.1.1), encoded by SAG0065_RS119270 or QOR44_RS07990 or SAG0065_RS114750 or SAG0065_RS119265.
- Maleylpyruvate ⇌ 3-Fumarylpyruvate in the cytosol. 3-Maleylpyruvate cis-trans-isomerase, encoded by WP_000933071.1.
- ATP + proton + Protein tyrosine ⇌ Protein Tyrosine Phosphate + ADP in the cytosol. ATP:[protein]-L-tyrosine O-phosphotransferase (receptor-type), encoded by WP_001215128.1 or WP_000002567.1.
- L-tyrosine ⇌ trans-4-coumarate + Ammonium in the cytosol. L-Tyrosine ammonia-lyase, no gene assigned.
- 2-Oxoglutarate + L-tyrosine ⇌ 3-(4-hydroxyphenyl)pyruvate + L-glutamate in the cytosol. Tyrosine Transaminase (EC 2.6.1.1, 2.6.1.5, 2.6.1.57, 2.6.1.9), encoded by 1154814.3.600_21.peg or 1154814.3.904_18.peg.

Genes: SAG0065_RS119270, QOR44_RS07990, SAG0065_RS114750, SAG0065_RS119265, WP_000933071.1, WP_001215128.1, WP_000002567.1, 1154814.3.600_21.peg, 1154814.3.904_18.peg